One subsystem of Gut microbiome atlas model msp_0910, a genome-scale metabolic model of Bifidobacterium catenulatum (metagenomic species pangenome msp_0910): 14 reactions.
The model file names no subsystems; reactions are grouped by the subsystem or pathway that their identifiers have in BiGG, VMH, KEGG or MetaCyc, so a group may be only a fragment of its pathway.

- ATP + D-Ribose → ADP + ribose-5-phosphate in the cytosol. ATP:D-ribose 5-phosphotransferase (EC 2.7.1.15), no gene assigned.
- ATP + ribose-5-phosphate → AMP + PRPP in the cytosol. ATP:D-ribose-5-phosphate pyrophosphotransferase (EC 2.7.6.1), no gene assigned.
- ribose-5-phosphate ⇌ D-Ribulose5-phosphate in the cytosol. D-Ribose-5-phosphate ketol-isomerase (EC 5.3.1.6), no gene assigned.
- NADP + 6-Phospho-D-gluconate ⇌ NADPH + CO2 + D-Ribulose5-phosphate in the cytosol. 6-Phospho-D-gluconate:NADP+ 2-oxidoreductase (decarboxylating) (EC 1.1.1.44), no gene assigned.
- D-Ribulose5-phosphate ⇌ D-Xylulose5-phosphate in the cytosol. D-Ribulose-5-phosphate 3-epimerase (EC 5.1.3.1), no gene assigned.
- Phosphate + H+ + D-Xylulose5-phosphate → H2O + Glyceraldehyde3-phosphate + Acetylphosphate in the cytosol. D-Xylulose 5-phosphate D-glyceraldehyde-3-phosphate-lyase (EC 4.1.2.9), no gene assigned.
- Glyceraldehyde3-phosphate + Sedoheptulose7-phosphate → ribose-5-phosphate + D-Xylulose5-phosphate in the cytosol. Sedoheptulose-7-phosphate:D-glyceraldehyde-3-phosphate (EC 2.2.1.1), no gene assigned.
- Ribose 1-phosphate ⇌ ribose-5-phosphate in the cytosol. D-Ribose 1,5-phosphomutase (EC 5.4.2.2, 5.4.2.7), no gene assigned.
- Glyceraldehyde3-phosphate + Sedoheptulose7-phosphate ⇌ D-fructose-6-phosphate + D-Erythrose4-phosphate in the cytosol. Sedoheptulose-7-phosphate:D-glyceraldehyde-3-phosphate (EC 2.2.1.2), no gene assigned.
- NADP + beta-D-Glucose 6-phosphate ⇌ NADPH + H+ + 6-phospho-D-glucono-1-5-lactone in the cytosol. beta-D-Glucose-6-phosphate:NADP+ 1-oxoreductase (EC 1.1.1.49), no gene assigned.
- H2O + 6-phospho-D-glucono-1-5-lactone → H+ + 6-Phospho-D-gluconate in the cytosol. 6-Phospho-D-glucono-1,5-lactone lactonohydrolase (EC 3.1.1.31), no gene assigned.
- deoxyribose-1-phosphate ⇌ deoxyribose-5-phosphate in the cytosol. 2-Deoxy-D-ribose 1-phosphate 1,5-phosphomutase (EC 5.4.2.7), no gene assigned.
- ADP + deoxyribose-5-phosphate ⇌ ATP + Thyminose in the cytosol. Deoxyribokinase (EC 2.7.1.15), no gene assigned.
- ATP + Glycerate → ADP + 2-Phospho-D-glycerate in the cytosol. glycerate kinase (EC 2.7.1.31), no gene assigned.

Subsystem: Pentose phosphate pathway